Glycolysis/gluconeogenesis in Porphyromonas uenonis 60-3
Subsystem of AGORA 1.03 Porphyromonas uenonis 60-3, a genome-scale metabolic model of Porphyromonas uenonis 60-3. It holds 21 reactions and 20 genes.

1. Acetyl Coenzyme A Synthetase (ACS), EC 6.2.1.1
   acetate + ATP + CoA => Acetyl-CoA + AMP + Diphosphate  (cytosol)
   Genes: 596327.3.peg.817

2. alcohol dehydrogenase (ethanol) (ALCD2x), EC 1.1.1.1, 1.1.1.71
   ethanol + NAD+ <=> acetaldehyde + H+ + NADH  (cytosol)
   Genes: ((g.2611.peg.671)) or ((g.2611.peg.671))

3. Enolase (ENO), EC 4.2.1.11
   D-Glycerate 2-phosphate <=> H2O + Phosphoenolpyruvate  (cytosol)
   Genes: 596327.3.peg.1176

4. Hexokinase (D-Glucose:ATP) (HEX1), EC 2.7.1.1, 2.7.1.2
   ATP + D-glucose => ADP + D-Glucose 6-phosphate + H+  (cytosol)
   Genes: 596327.3.peg.1132

5. alpha-D-Glucose 6-phosphate ketol-isomerase (G6PI), EC 5.1.3.15, 5.3.1.9
   D-Glucose 6-phosphate <=> beta-D-glucose 6-phosphate  (cytosol)
   Genes: g.2611.peg.239

6. beta-D-Glucose 6-phosphate ketol-isomerase (G6PI3), EC 5.3.1.9
   beta-D-glucose 6-phosphate <=> D-Fructose 6-phosphate  (cytosol)
   Genes: g.2611.peg.239

7. Phosphofructokinase (PFK), EC 2.7.1.11
   ATP + D-Fructose 6-phosphate => ADP + D-Fructose 1,6-bisphosphate + H+  (cytosol)
   Genes: 596327.3.peg.610

8. Fructose-Bisphosphate Aldolase (FBA), EC 4.1.2.13
   D-Fructose 1,6-bisphosphate <=> Dihydroxyacetone phosphate + Glyceraldehyde 3-phosphate  (cytosol)
   Genes: 596327.3.peg.1713

9. Triose-Phosphate Isomerase (TPI), EC 5.3.1.1
   Dihydroxyacetone phosphate <=> Glyceraldehyde 3-phosphate  (cytosol)
   Genes: 596327.3.peg.616

10. Glyceraldehyde-3-Phosphate Dehydrogenase (GAPD), EC 1.2.1.12, 1.2.1.59
   Glyceraldehyde 3-phosphate + NAD+ + phosphate <=> 3-Phospho-D-glyceroyl phosphate + H+ + NADH  (cytosol)
   Genes: 596327.3.peg.209

11. Diphosphoglyceromutase (DPGM), EC 5.4.2.4
   3-Phospho-D-glyceroyl phosphate <=> 2,3-bisphosphonato-D-glycerate(5-) + H+  (cytosol)
   Genes: g.2611.peg.360

12. Phosphoglycerate Kinase (PGK), EC 2.7.2.3
   3-Phospho-D-glycerate + ATP <=> 3-Phospho-D-glyceroyl phosphate + ADP  (cytosol)
   Genes: 596327.3.peg.1399

13. Fructose-Bisphosphatase (FBP), EC 3.1.3.11
   D-Fructose 1,6-bisphosphate + H2O => D-Fructose 6-phosphate + phosphate  (cytosol)
   Genes: 596327.3.peg.1476

14. Glucose-6-Phosphate Isomerase (PGI), EC 5.3.1.9
   D-Glucose 6-phosphate <=> D-Fructose 6-phosphate  (cytosol)
   Genes: 596327.3.peg.1665

15. Phosphoglucomutase (PGMT), EC 5.4.2.2, 5.4.2.5, 5.4.2.8
   D-Glucose 1-phosphate <=> D-Glucose 6-phosphate  (cytosol)
   Genes: g.2611.peg.595

16. ATPD-glucose 6-phosphotransferase (HEXb)
   ATP + beta D-glucose => ADP + beta-D-glucose 6-phosphate + H+  (cytosol)
   Genes: g.2611.peg.452

17. pyruvate dehydrogenase (dihydrolipoamide dehydrogenase) (PDHc)
   dihydrolipoamide + NAD+ => H+ + lipoamide + NADH  (cytosol)
   Genes: g.2611.peg.1451

18. Phosphoenolpyruvate Carboxykinase (GTP) (PEPCK)
   GTP + Oxaloacetate => CO2 + GDP + Phosphoenolpyruvate  (cytosol)
   Genes: g.2611.peg.489

19. Phosphofructokinase (PFK_2), EC 2.7.1.11, 2.7.1.144, 2.7.1.56
   ATP + D-Tagatose 6-phosphate => ADP + H+ + D-Tagatose 1,6-biphosphate  (cytosol)
   Genes: g.2611.peg.1647

20. Phosphoglycerate Mutase (PGM), EC 5.4.2.1, 5.4.2.11, 5.4.2.12
   D-Glycerate 2-phosphate <=> 3-Phospho-D-glycerate  (cytosol)
   Genes: 596327.3.peg.852

21. Pyruvate,phosphate dikinase. (PPDK), EC 2.7.9.1
   ATP + phosphate + pyruvate => AMP + H+ + Phosphoenolpyruvate + Diphosphate  (cytosol)
   Genes: g.2611.peg.1484

Genes: 596327.3.peg.817, g.2611.peg.671, g.2611.peg.360, 596327.3.peg.1176, 596327.3.peg.1713, 596327.3.peg.1476, g.2611.peg.239, 596327.3.peg.209, 596327.3.peg.1132, g.2611.peg.452, g.2611.peg.1451, g.2611.peg.489, 596327.3.peg.610, g.2611.peg.1647, 596327.3.peg.1665, 596327.3.peg.1399, 596327.3.peg.852, g.2611.peg.595, g.2611.peg.1484, 596327.3.peg.616